# Cardiolipin Biosynthesis CL(i-13:0/14:0/19:0/20:0) (PW316186)

Organism: Mus musculus
Category: Metabolic
Propagated by homology from PW233134

## Summary
Cardiolipin (CL) is an important component of the inner mitochondrial membrane where it constitutes about 20% of the total lipid composition. It is essential for the optimal function of numerous enzymes that are involved in mitochondrial energy metabolism (Wikipedia). Cardiolipin biosynthesis occurs mainly in the mitochondria, but there also exists an alternative synthesis route for CDP-diacylglycerol that takes place in the endoplasmic reticulum. This second route may supplement this pathway. All membrane-localized enzymes are coloured dark green in the image. First, dihydroxyacetone phosphate (or glycerone phosphate) from glycolysis is used by the cytosolic enzyme glycerol-3-phosphate dehydrogenase [NAD(+)] to synthesize sn-glycerol 3-phosphate. Second, the mitochondrial outer membrane enzyme glycerol-3-phosphate acyltransferase esterifies an acyl-group to the sn-1 position of sn-glycerol 3-phosphate to form 1-acyl-sn-glycerol 3-phosphate (lysophosphatidic acid or LPA). Third, the enzyme 1-acyl-sn-glycerol-3-phosphate acyltransferase converts LPA into phosphatidic acid (PA or 1,2-diacyl-sn-glycerol 3-phosphate) by esterifying an acyl-group to the sn-2 position of the glycerol backbone. PA is then transferred to the inner mitochondrial membrane to continue cardiolipin synthesis. Fourth, magnesium-dependent phosphatidate cytidylyltransferase catalyzes the conversion of PA into CDP-diacylglycerol. Fifth, CDP-diacylglycerol--glycerol-3-phosphate 3-phosphatidyltransferase synthesizes phosphatidylglycerophosphate (PGP). Sixth, phosphatidylglycerophosphatase and protein-tyrosine phosphatase dephosphorylates PGP to form phosphatidylglycerol (PG). Last, cardiolipin synthase catalyzes the synthesis of cardiolipin by transferring a phosphatidyl group from a second CDP-diacylglycerol to PG. It requires a divalent metal cation cofactor.

## Reactions among these elements
1. Dihydroxyacetone phosphate + NADH => Glycerol 3-phosphate + NAD; enzyme: Glycerol-3-phosphate dehydrogenase [NAD(+)], cytoplasmic (Gpd1)
2. Isotridecanoyl-CoA + Glycerol 3-phosphate => Coenzyme A + LysoPA(i-13:0/0:0); enzyme: Glycerol-3-phosphate acyltransferase

## Proteins
Glycerol-3-phosphate dehydrogenase [NAD(+)], cytoplasmic (Gpd1, P13707); Glycerol-3-phosphate dehydrogenase [NAD(+)], cytoplasmic (Gpd1, Q5DTS5); 1-Acyl-sn-glycerol-3-phosphate acyltransferase epsilon (Agpat5, Q9D1E8); 1-acyl-sn-glycerol-3-phosphate acyltransferase epsilon (Agpat5, Q8CGN6); Phosphatidate cytidylyltransferase 2 (Cds2, Q99L43); Phosphatidate cytidylyltransferase 2 (Cds2, Q6NSU1); CDP-diacylglycerol--glycerol-3-phosphate 3-phosphatidyltransferase, mitochondrial (Pgs1, Q8BHF7); CDP-diacylglycerol--glycerol-3-phosphate 3-phosphatidyltransferase, mitochondrial (Pgs1, Q8R4R7); Phosphatidylglycerophosphatase and protein-tyrosine phosphatase 1 (Ptpmt1, Q66GT5); Phosphatidylglycerophosphatase and protein-tyrosine phosphatase 1 (Ptpmt1, Q9D622); Glycerol-3-phosphate acyltransferase; Cardiolipin synthase

## Genes in the diagram
Gpam, Crls1

## Metabolites
Coenzyme A; Cytidine monophosphate; Cytidine triphosphate; Dihydroxyacetone phosphate; Glycerol 3-phosphate; Hydrogen Ion; Isotridecanoyl-CoA; LysoPA(i-13:0/0:0); NAD; NADH; PG(16:0/16:0); Phosphate; Pyrophosphate; Tetradecanoyl-CoA ; Water